One subsystem of 16bestgem Ectocarpus sp7, a genome-scale metabolic model of Ectocarpus: 4 reactions and 16 genes.

- acetyl-CoA + H2O + oxaloacetate -> citrate + coenzyme A + H+ in the cytosol. Citrate oxaloacetate-lyase ((pro-3S)-CH2COO- -> acetyl-CoA), encoded by (Ec_28_003080_1) or (Ec_01_009750_1).
- (S)-malate <-> fumarate + H2O in the cytosol. (S)-Malate hydro-lyase, encoded by (Ec_00_011370_1 and Ec_06_001140_2 and Ec_06_001140_1) or (Ec_05_006860_1) or (Ec_23_003460_1) or (Ec_25_001360_1) or (Ec_06_001140_2 and Ec_06_001140_1).
- a menaquinol + fumarate <-> a menaquinone + succinate in the cytosol. FRD, encoded by (Ec_05_003640_1) or (Ec_11_000360_1) or (Ec_07_007310_1) or (Ec_21_003470_1 and Ec_21_003470_2) or (Ec_27_006560_1).
- D-threo-isocitrate + NADP+ <-> 2-oxoglutarate + CO2 + NADPH in the cytosol. IDH (ambiguous), encoded by Ec_11_003080_2 and Ec_11_003080_1.

Subsystem: TCA cycle VI (Helicobacter)